Carbohydrates and related molecules in Bacteroides cellulosilyticus WH2
Subsystem of EMBL GEMs Bacteroides cellulosilyticus WH2, a genome-scale metabolic model of Bacteroides cellulosilyticus WH2. It holds 3 reactions and 2 genes.
The model file names no subsystems; reactions are grouped by the subsystem or pathway that their identifiers have in BiGG, VMH, KEGG or MetaCyc, so a group may be only a fragment of its pathway.

1. Arabinose reductase, EC 1.1.1.2, 1.1.1.21
   L-Arabinose + H+ + NADPH <=> NADP+ + L Arabinitol  (cytosol)
   Genes: WP_033160562.1

2. Alpha N arabinofuranosidase
   3 H2O + Alpha L Arabinan => 3 L-Arabinose  (extracellular space)
   Genes: WP_025726487.1

3. B phosphoglucomutase, EC 5.4.2.6
   Beta D glucose 6 phosphate <=> Beta D Glucose 1 phosphate  (cytosol)